One subsystem of 895 (emmaatlls/git_repository_emma), a genome-scale metabolic model of an organism or community that the file does not name: 12 reactions and 13 genes.
The model file names no subsystems; reactions are grouped by the subsystem or pathway that their identifiers have in BiGG, VMH, KEGG or MetaCyc, so a group may be only a fragment of its pathway.

reaction | equation | compartment | EC | gene rule | PMID
Oxoglutarate dehydrogenase (dihydrolipoamide S-succinyltransferase) | CoA + S Succinyldihydrolipoamide => Dihydrolipoamide + Succinyl-CoA | cytosol | 2.3.1.61 | OKGECE_03601 | -
Succinyl-CoA synthetase (ADP-forming) | ATP + CoA + Succinate <=> ADP + Phosphate + Succinyl-CoA | cytosol | 6.2.1.5 | OKGECE_03599 or (OKGECE_02950 and OKGECE_03599) | -
Fumarase | Fumarate + H2O <=> L-Malate | cytosol | 4.2.1.2 | OKGECE_00420 or OKGECE_00826 | -
Malate dehydrogenase | L-Malate + NAD+ <=> H+ + NADH + Oxaloacetate | cytosol | 1.1.1.299, 1.1.1.37 | OKGECE_03597 | -
Citrate synthase | Acetyl-CoA + H2O + Oxaloacetate => Citrate + CoA + H+ | cytosol | 2.3.3.1, 2.3.3.16, 2.3.3.3 | OKGECE_01462 | -
Aconitate hydratase | Citrate <=> Isocitrate | cytosol | 4.2.1.3 | OKGECE_00472 | -
Aconitase (half-reaction B, Isocitrate hydro-lyase) | Cis-Aconitate + H2O <=> Isocitrate | cytosol | 4.2.1.3 | OKGECE_00472 | -
Isocitrate dehydrogenase (NADP) | Isocitrate + NADP+ <=> 2-Oxoglutarate + CO2 + NADPH | cytosol | 1.1.1.42 | OKGECE_01330 | -
2-Oxogluterate dehydrogenase | 2-Oxoglutarate + CoA + NAD+ => CO2 + NADH + Succinyl-CoA | cytosol | 1.2.1.52, 1.2.4.2, 1.8.1.4, 2.3.1.61 | OKGECE_03600 or (OKGECE_03600 and OKGECE_03601) | -
MNXR84838 | 2-Oxoglutarate + CoA + 2 Oxidized ferredoxin => CO2 + 2 Reduced ferredoxin + H+ + Succinyl-CoA | cytosol | - | - | -
Aconitase (half-reaction A, Citrate hydro-lyase) | Citrate <=> Cis-Aconitate + H2O | cytosol | 4.2.1.3 | OKGECE_00472 | -
Citrate lyase | Citrate => Acetate + Oxaloacetate | cytosol | 4.1.3.6 | OKGECE_00414 or OKGECE_00686 or OKGECE_01362 | -

Genes: OKGECE_00472, OKGECE_03600, OKGECE_03601, OKGECE_00414, OKGECE_00686, OKGECE_01362, OKGECE_01462, OKGECE_00420, OKGECE_00826, OKGECE_01330, OKGECE_03597, OKGECE_03599, OKGECE_02950

Subsystem: Citric Acid Cycle